# One carbon pool by folate - Rhodococcus sp. RDE2
KEGG pathway rhrd00670
Organism: Rhodococcus sp. RDE2 (Prokaryotes > Bacteria > Actinomycetota > Rhodococcus)
Projected from a reference pathway through KEGG orthologs, so not all of it need apply to this organism.
Only part of this genome's gene assignments is listed here.
Class: Metabolism > Metabolism of cofactors and vitamins

## Methionine degradation (module M00035, complete in this genome)
1. L-Methionine => S-Adenosyl-L-methionine. Orthophosphate + Diphosphate + S-Adenosyl-L-methionine <=> ATP + L-Methionine + H2O (R00177, EC 2.5.1.6). Catalysed by S-adenosylmethionine synthetase: metK (RDE2_21920).
2. S-Adenosyl-L-methionine => S-Adenosyl-L-homocysteine. S-Adenosyl-L-methionine + DNA cytosine <=> S-Adenosyl-L-homocysteine + 5-Methylcytosine in DNA (R04858, EC 2.1.1.37). Catalysed by DNA (cytosine-5)-methyltransferase 1: ydiP (RDE2_02500).
3. S-Adenosyl-L-homocysteine => L-Homocysteine. S-Adenosyl-L-homocysteine + H2O <=> Adenosine + L-Homocysteine (R00192, EC 3.13.2.1). Catalysed by adenosylhomocysteinase: ahcY (RDE2_33430).
4. L-Serine + L-Homocysteine => L-Cystathionine. L-Serine + L-Homocysteine <=> L-Cystathionine + H2O (R01290, EC 4.2.1.22). Catalysed by cystathionine beta-synthase: RDE2_11740.

## C1-unit interconversion, prokaryotes (module M00140, partly present)
1. Tetrahydrofolate <=> 5,10-Methylenetetrahydrofolate. 5,10-Methylenetetrahydrofolate + Glycine + H2O <=> Tetrahydrofolate + L-Serine (R00945, EC 2.1.2.1). Catalysed by glycine hydroxymethyltransferase: glyA (RDE2_11920).
2. 5,10-Methylenetetrahydrofolate <=> 5,10-Methenyltetrahydrofolate. 5,10-Methylenetetrahydrofolate + NADP+ <=> 5,10-Methenyltetrahydrofolate + NADPH (R01220, EC 1.5.1.5). Catalysed by methylenetetrahydrofolate dehydrogenase (NADP+) / methenyltetrahydrofolate cyclohydrolase: folD (RDE2_34370).
3. 5,10-Methenyltetrahydrofolate <=> 10-Formyltetrahydrofolate. 5,10-Methenyltetrahydrofolate + H2O <=> 10-Formyltetrahydrofolate + H+ (R01655, EC 3.5.4.9). Catalysed by methylenetetrahydrofolate dehydrogenase (NADP+) / methenyltetrahydrofolate cyclohydrolase: folD.
4. 10-Formyltetrahydrofolate <=> Tetrahydrofolate. Reaction R00943.

## Further reactions
* Betaine aldehyde => Betaine. Betaine aldehyde + NAD+ + H2O <=> Betaine + NADH + 2 H+ (R02565, EC 1.2.1.8). Catalysed by betaine-aldehyde dehydrogenase: RDE2_05850.
* Betaine aldehyde => Betaine. Betaine aldehyde + NADP+ + H2O <=> Betaine + NADPH + 2 H+ (R02566, EC 1.2.1.8). Catalysed by betaine-aldehyde dehydrogenase: RDE2_05850.
* 5-Methyltetrahydrofolate <=> Tetrahydrofolate. 5-Methyltetrahydrofolate + L-Homocysteine <=> Tetrahydrofolate + L-Methionine (R00946, EC 2.1.1.13). Catalysed by 5-methyltetrahydrofolate--homocysteine methyltransferase: metH (RDE2_26010).
* Tetrahydrofolate <=> 5,10-Methylenetetrahydrofolate. [Protein]-S8-aminomethyldihydrolipoyllysine + Tetrahydrofolate <=> Dihydrolipoylprotein + 5,10-Methylenetetrahydrofolate + Ammonia (R04125, EC 2.1.2.10). Catalysed by glycine cleavage system T protein (aminomethyltransferase): gcvT (RDE2_30330).
* Dihydrofolate <=> Tetrahydrofolate. Tetrahydrofolate + NAD+ <=> Dihydrofolate + NADH + H+ (R00936, EC 1.5.1.3). Catalysed by dihydrofolate reductase: folA (RDE2_10330).
* Dihydrofolate <=> Tetrahydrofolate. Tetrahydrofolate + NADP+ <=> Dihydrofolate + NADPH + H+ (R00939, EC 1.5.1.3). Catalysed by dihydrofolate reductase: folA.
* 5,10-Methylenetetrahydrofolate <=> Tetrahydrofolate. 5,10-Methylenetetrahydrofolate + dUMP + NADPH + H+ <=> Tetrahydrofolate + dTMP + NADP+ (R06613, EC 2.1.1.148). Catalysed by thymidylate synthase (FAD): thyX (RDE2_20070).
* 5,10-Methylenetetrahydrofolate => 5-Methyltetrahydrofolate. 5-Methyltetrahydrofolate + NAD+ <=> 5,10-Methylenetetrahydrofolate + NADH + H+ (R07168, EC 1.5.1.54). Catalysed by methylenetetrahydrofolate reductase (NADH): RDE2_29930.
* 5,10-Methenyltetrahydrofolate => Folinic acid. Folinic acid <=> 5,10-Methenyltetrahydrofolate + H2O (R02300, EC 2.1.2.10). Catalysed by glycine cleavage system T protein (aminomethyltransferase): gcvT.
* Folinic acid => 5,10-Methenyltetrahydrofolate. ATP + Folinic acid + H+ <=> ADP + Orthophosphate + 5,10-Methenyltetrahydrofolate (R02301, EC 6.3.3.2). Catalysed by 5-formyltetrahydrofolate cyclo-ligase: RDE2_10790.
* 5,10-Methenyltetrahydrofolate => Tetrahydrofolate. 5'-Phosphoribosylglycinamide + 5,10-Methenyltetrahydrofolate + H2O <=> 5'-Phosphoribosyl-N-formylglycinamide + Tetrahydrofolate (R04326, EC 2.1.2.2). Catalysed by phosphoribosylglycinamide formyltransferase 1: purN (RDE2_10510).
* 10-Formyltetrahydrofolate => Tetrahydrofolate. 10-Formyltetrahydrofolate + H2O <=> Formate + Tetrahydrofolate (R00944, EC 3.5.1.10). Catalysed by formyltetrahydrofolate deformylase: purU (RDE2_37370).
* 10-Formyltetrahydrofolate <=> Tetrahydrofolate. 10-Formyltetrahydrofolate + 5'-Phosphoribosylglycinamide <=> Tetrahydrofolate + 5'-Phosphoribosyl-N-formylglycinamide (R04325, EC 2.1.2.2). Catalysed by phosphoribosylglycinamide formyltransferase 1: purN.
* 10-Formyltetrahydrofolate <=> Tetrahydrofolate. 10-Formyltetrahydrofolate + 1-(5'-Phosphoribosyl)-5-amino-4-imidazolecarboxamide <=> Tetrahydrofolate + 1-(5'-Phosphoribosyl)-5-formamido-4-imidazolecarboxamide (R04560, EC 2.1.2.3). Catalysed by phosphoribosylaminoimidazolecarboxamide formyltransferase / IMP cyclohydrolase: purH (RDE2_10520).
* Folate => Tetrahydrofolate. Tetrahydrofolate + 2 NAD+ <=> Folate + 2 NADH + 2 H+ (R00937, EC 1.5.1.3). Catalysed by dihydrofolate reductase: folA.
* Folate => Tetrahydrofolate. Tetrahydrofolate + 2 NADP+ <=> Folate + 2 NADPH + 2 H+ (R00940, EC 1.5.1.3). Catalysed by dihydrofolate reductase: folA.
* Folate <=> Dihydrofolate. Dihydrofolate + NAD+ <=> Folate + NADH + H+ (R02235, EC 1.5.1.3). Catalysed by dihydrofolate reductase: folA.
* Folate <=> Dihydrofolate. Dihydrofolate + NADP+ <=> Folate + NADPH + H+ (R02236, EC 1.5.1.3). Catalysed by dihydrofolate reductase: folA.

## Other genes on the map
* RDE2_38010: dihydrolipoyl dehydrogenase [K00382; EC 1.8.1.4]
* gcvH (RDE2_27250): glycine cleavage system H protein [K02437]

## Modules complete in this genome
* Methionine degradation (M00035)
